Carbon fixation pathways in prokaryotes - Rhodococcus sp. JS3073
KEGG pathway rhjs00720
Organism: Rhodococcus sp. JS3073 (Prokaryotes > Bacteria > Actinomycetota > Rhodococcus)
Projected from a reference pathway through KEGG orthologs, so not all of it need apply to this organism.
Only part of this genome's gene assignments is listed here.
Class: Metabolism > Energy metabolism

Phosphate acetyltransferase-acetate kinase pathway, acetyl-CoA => acetate (module M00579, complete in this genome)
1) Acetyl-CoA <=> Acetyl phosphate. Acetyl-CoA + Orthophosphate <=> CoA + Acetyl phosphate (R00230, EC 2.3.1.8). Catalysed by phosphate acetyltransferase: pta (OYT95_27695).
2) Acetyl phosphate <=> Acetate. ATP + Acetate <=> ADP + Acetyl phosphate (R00315, EC 2.7.2.1). Catalysed by acetate kinase: OYT95_27700.

Further reactions
Acetyl-CoA => Malonyl-CoA. ATP + Acetyl-CoA + HCO3- <=> ADP + Orthophosphate + Malonyl-CoA (R00742, EC 6.4.1.2). Catalysed by acetyl-CoA carboxylase, biotin carboxylase subunit: OYT95_39580; acetyl-CoA carboxylase biotin carboxyl carrier protein: OYT95_04790, OYT95_39575.
(S)-Methylmalonyl-CoA => (R)-Methylmalonyl-CoA. (R)-Methylmalonyl-CoA <=> (S)-Methylmalonyl-CoA (R02765, EC 5.1.99.1). Catalysed by methylmalonyl-CoA/ethylmalonyl-CoA epimerase: mce (OYT95_31375).
(R)-Methylmalonyl-CoA <=> Succinyl-CoA (R00833, EC 5.4.99.2). Catalysed by methylmalonyl-CoA mutase: scpA (OYT95_00040), mutA (OYT95_00045).
Succinate <=> Fumarate. Quinone + Succinate <=> Hydroquinone + Fumarate (R02164, EC 1.3.5.1). Catalysed by succinate dehydrogenase cytochrome b subunit: sdhC (OYT95_05275).
Fumarate <=> (S)-Malate. (S)-Malate <=> Fumarate + H2O (R01082, EC 4.2.1.2). Catalysed by fumarate hydratase, class I: OYT95_07155.
Acetoacetyl-CoA => Acetyl-CoA. 2 Acetyl-CoA <=> CoA + Acetoacetyl-CoA (R00238, EC 2.3.1.9). Catalysed by acetyl-CoA C-acetyltransferase: OYT95_05980, OYT95_07440, OYT95_08170, OYT95_10250, OYT95_10615, OYT95_13335, OYT95_16050, OYT95_17710, OYT95_20295, OYT95_21020, OYT95_22895, OYT95_22905, OYT95_25950, OYT95_29335, OYT95_30520, OYT95_31380, OYT95_32085, OYT95_34845, OYT95_39290, OYT95_41560, OYT95_41885.
Acetyl-CoA => Pyruvate. 2 Reduced ferredoxin + Acetyl-CoA + CO2 + 2 H+ <=> 2 Oxidized ferredoxin + Pyruvate + CoA (R01196, EC 1.2.7.11). Catalysed by 2-oxoglutarate/2-oxoacid ferredoxin oxidoreductase subunit beta: OYT95_26695.
Phosphoenolpyruvate => Oxaloacetate. Orthophosphate + Oxaloacetate <=> H2O + Phosphoenolpyruvate + CO2 (R00345, EC 4.1.1.31). Catalysed by phosphoenolpyruvate carboxylase: ppc (OYT95_00285).
Oxaloacetate => (S)-Malate. (S)-Malate + NAD+ <=> Oxaloacetate + NADH + H+ (R00342, EC 1.1.1.37). Catalysed by malate dehydrogenase: OYT95_05295.
Succinate => Succinyl-CoA. ATP + Succinate + CoA <=> ADP + Orthophosphate + Succinyl-CoA (R00405, EC 6.2.1.5). Catalysed by succinyl-CoA synthetase alpha subunit: sucD (OYT95_08750); succinyl-CoA synthetase beta subunit: sucC (OYT95_08755).
Succinyl-CoA => 2-Oxoglutarate. 2 Reduced ferredoxin + Succinyl-CoA + CO2 + 2 H+ <=> 2 Oxidized ferredoxin + 2-Oxoglutarate + CoA (R01197, EC 1.2.7.11, 1.2.7.3). Catalysed by 2-oxoglutarate/2-oxoacid ferredoxin oxidoreductase subunit beta: OYT95_26695.
Isocitrate => cis-Aconitate. Isocitrate <=> cis-Aconitate + H2O (R01900, EC 4.2.1.3). Catalysed by aconitate hydratase A / 2-methylisocitrate dehydratase: acnA (OYT95_00155).
cis-Aconitate => Citrate. Citrate <=> cis-Aconitate + H2O (R01325, EC 4.2.1.3). Catalysed by aconitate hydratase A / 2-methylisocitrate dehydratase: acnA.
5,10-Methylenetetrahydrofolate => 5-Methyltetrahydrofolate. 5-Methyltetrahydrofolate + NAD+ <=> 5,10-Methylenetetrahydrofolate + NADH + H+ (R07168, EC 1.5.1.54). Catalysed by methylenetetrahydrofolate reductase (NADH): metF (OYT95_33310).
Acetate => Acetyl-CoA. ATP + Acetate + CoA <=> AMP + Diphosphate + Acetyl-CoA (R00235, EC 6.2.1.1). Catalysed by acetyl-CoA synthetase: OYT95_03585, acs (OYT95_15230), OYT95_21540, OYT95_22315, OYT95_22600, OYT95_24800, OYT95_30540, OYT95_39255.

Modules complete in this genome
Phosphate acetyltransferase-acetate kinase pathway, acetyl-CoA => acetate (M00579)
